A KEGG organism pathway
Organism: Pantoea sp. MT58 (Prokaryotes > Bacteria > Enterobacteria > Pantoea)
Derived from the reference map by orthology, which does not show that the pathway is active here.
Only part of this genome's gene assignments is listed here.

## Reactions
  L-Aspartate => 4-Phospho-L-aspartate. ATP + L-Aspartate <=> ADP + 4-Phospho-L-aspartate (R00480, EC 2.7.2.4). Catalysed by aspartate kinase: lysC (IAI47_17960); bifunctional aspartokinase / homoserine dehydrogenase 1: thrA (IAI47_16215).
  Sulfate => Adenylyl sulfate. ATP + Sulfate <=> Diphosphate + Adenylyl sulfate (R00529, EC 2.7.7.4). Catalysed by sulfate adenylyltransferase subunit 1: cysN (IAI47_04185); sulfate adenylyltransferase subunit 2: cysD (IAI47_04180).
  (2S,4S)-4-Hydroxy-2,3,4,5-tetrahydrodipicolinate => 2,3,4,5-Tetrahydrodipicolinate. 2,3,4,5-Tetrahydrodipicolinate + NAD+ + H2O <=> (2S,4S)-4-Hydroxy-2,3,4,5-tetrahydrodipicolinate + NADH + H+ (R04198, EC 1.17.1.8). Catalysed by 4-hydroxy-tetrahydrodipicolinate reductase: dapB (IAI47_16125).
  (2S,4S)-4-Hydroxy-2,3,4,5-tetrahydrodipicolinate => 2,3,4,5-Tetrahydrodipicolinate. 2,3,4,5-Tetrahydrodipicolinate + NADP+ + H2O <=> (2S,4S)-4-Hydroxy-2,3,4,5-tetrahydrodipicolinate + NADPH + H+ (R04199, EC 1.17.1.8). Catalysed by 4-hydroxy-tetrahydrodipicolinate reductase: dapB.

## Other genes on the map
  asd (IAI47_01675): aspartate-semialdehyde dehydrogenase [K00133; EC 1.2.1.11]

Name of this pathway: Monobactam biosynthesis - Pantoea sp. MT58
KEGG pathway pamt00261
Class: Metabolism > Biosynthesis of other secondary metabolites
